# Nucleotide metabolism - Nisaea acidiphila
KEGG pathway naci01232
Organism: Nisaea acidiphila (Prokaryotes > Bacteria > Alphaproteobacteria > Nisaea)
The steps and any description are KEGG's general ones. This genome's genes are matched to them by orthology.
Class: Pathway map

[Deoxyribonucleotide biosynthesis, ADP/GDP/CDP/UDP => dATP/dGTP/dCTP/dUTP (module M00053, complete in this genome)]
Step 1: ADP => dADP. dADP + Thioredoxin disulfide + H2O <=> Thioredoxin + ADP (R02017, EC 1.17.4.1). Catalysed by ribonucleoside-diphosphate reductase alpha chain: NUH88_12220, nrdE (NUH88_16120), NUH88_17370; ribonucleoside-diphosphate reductase beta chain: nrdF (NUH88_16115).
Step 2: dADP <=> dATP. ATP + dADP <=> ADP + dATP (R01137, EC 2.7.4.6). Catalysed by nucleoside-diphosphate kinase: ndk (NUH88_04455).
Step 3: New starting compound: GDP => dGDP. dGDP + Thioredoxin disulfide + H2O <=> GDP + Thioredoxin (R02019, EC 1.17.4.1). Catalysed by ribonucleoside-diphosphate reductase alpha chain: NUH88_12220, nrdE, NUH88_17370; ribonucleoside-diphosphate reductase beta chain: nrdF.
Step 4: dGDP <=> dGTP. ATP + dGDP <=> ADP + dGTP (R01857, EC 2.7.4.6). Catalysed by nucleoside-diphosphate kinase: ndk.
Step 5: New starting compound: CDP => dCDP. dCDP + Thioredoxin disulfide + H2O <=> Thioredoxin + CDP (R02024, EC 1.17.4.1). Catalysed by ribonucleoside-diphosphate reductase alpha chain: NUH88_12220, nrdE, NUH88_17370; ribonucleoside-diphosphate reductase beta chain: nrdF.
Step 6: dCDP <=> dCTP. ATP + dCDP <=> ADP + dCTP (R02326, EC 2.7.4.6). Catalysed by nucleoside-diphosphate kinase: ndk.
Step 7: New starting compound: UDP <=> dUDP. dUDP + Thioredoxin disulfide + H2O <=> Thioredoxin + UDP (R02018, EC 1.17.4.1). Catalysed by ribonucleoside-diphosphate reductase alpha chain: NUH88_12220, nrdE, NUH88_17370; ribonucleoside-diphosphate reductase beta chain: nrdF.
Step 8: dUDP <=> dUTP. ATP + dUDP <=> ADP + dUTP (R02331, EC 2.7.4.6). Catalysed by nucleoside-diphosphate kinase: ndk.

[Pyrimidine deoxyribonucleotide biosynthesis, UDP => dTTP (module M00938, complete in this genome)]
Step 1: UDP <=> dUDP. Reaction R02018 (NUH88_12220, nrdE, NUH88_17370, nrdF), as in step 7 of module M00053.
Step 2: dUDP <=> dUTP. Reaction R02331 (ndk), as in step 8 of module M00053.
Step 3: dUTP => dUMP. dUTP + H2O <=> dUMP + Diphosphate (R02100, EC 3.6.1.23). Catalysed by dUTP diphosphatase: dut (NUH88_10435).
Step 4: dUMP => dTMP. dUMP + 5,10-Methylenetetrahydrofolate <=> Dihydrofolate + dTMP (R02101, EC 2.1.1.45). Catalysed by thymidylate synthase: NUH88_18990.
Step 5: dTMP => dTDP. ATP + dTMP <=> ADP + dTDP (R02094, EC 2.7.4.9). Catalysed by dTMP kinase: tmk (NUH88_00390).
Step 6: dTDP <=> dTTP. ATP + dTDP <=> ADP + dTTP (R02093, EC 2.7.4.6). Catalysed by nucleoside-diphosphate kinase: ndk.

[Guanine ribonucleotide biosynthesis, IMP => GDP,GTP (module M00050, complete in this genome)]
Step 1: IMP => Xanthosine 5'-phosphate. IMP + NAD+ + H2O <=> Xanthosine 5'-phosphate + NADH + H+ (R01130, EC 1.1.1.205). Catalysed by IMP dehydrogenase: guaB (NUH88_18235).
Step 2: Xanthosine 5'-phosphate => GMP. ATP + Xanthosine 5'-phosphate + Ammonia <=> AMP + Diphosphate + GMP (R01230, EC 6.3.5.2). Catalysed by GMP synthase (glutamine-hydrolysing): guaA (NUH88_18250), NUH88_19785. Alternatively: ATP + Xanthosine 5'-phosphate + L-Glutamine + H2O <=> AMP + Diphosphate + GMP + L-Glutamate (R01231, EC 6.3.5.2). Catalysed by GMP synthase (glutamine-hydrolysing): guaA, NUH88_19785.
Step 3: GMP <=> GDP. ATP + GMP <=> ADP + GDP (R00332, EC 2.7.4.8). Catalysed by guanylate kinase: gmk (NUH88_18565).
Step 4: GDP <=> GTP. ATP + GDP <=> ADP + GTP (R00330, EC 2.7.4.6). Catalysed by nucleoside-diphosphate kinase: ndk.

[Pyrimidine ribonucleotide biosynthesis, UMP => UDP/UTP,CDP/CTP (module M00052, complete in this genome)]
Step 1: UMP <=> UDP. ATP + UMP <=> ADP + UDP (R00158, EC 2.7.4.22). Catalysed by uridylate kinase: pyrH (NUH88_01480).
Step 2: UDP <=> UTP. ATP + UDP <=> ADP + UTP (R00156, EC 2.7.4.6). Catalysed by nucleoside-diphosphate kinase: ndk.
Step 3: UTP => CTP. ATP + UTP + Ammonia <=> ADP + Orthophosphate + CTP (R00571, EC 6.3.4.2). Catalysed by CTP synthase: NUH88_00605. Alternatively: ATP + UTP + L-Glutamine + H2O <=> ADP + Orthophosphate + CTP + L-Glutamate (R00573, EC 6.3.4.2). Catalysed by CTP synthase: NUH88_00605.
Step 4: CTP <=> CDP. ATP + CDP <=> ADP + CTP (R00570, EC 2.7.4.6). Catalysed by nucleoside-diphosphate kinase: ndk.

[Adenine ribonucleotide degradation, AMP => Urate (module M00958, complete in this genome)]
Step 1: AMP => IMP. Reaction R00181. No gene is listed for this step.
Step 2: IMP => Inosine. IMP + H2O <=> Inosine + Orthophosphate (R01126, EC 3.1.3.5). Catalysed by 5'-nucleotidase: NUH88_08210; 5'/3'-nucleotidase: surE (NUH88_00040).
Step 3: From the substrate of step 1: AMP => Adenosine. AMP + H2O <=> Adenosine + Orthophosphate (R00183, EC 3.1.3.5). Catalysed by 5'-nucleotidase: NUH88_08210; 5'/3'-nucleotidase: surE.
Step 4: Adenosine => Inosine. Adenosine + H2O <=> Inosine + Ammonia (R01560, EC 3.5.4.4). Catalysed by adenosine deaminase: NUH88_07475; purine-nucleoside/S-methyl-5'-thioadenosine phosphorylase / adenosine deaminase: pgeF (NUH88_06115).
Step 5: Inosine <=> Hypoxanthine. Inosine + Orthophosphate <=> Hypoxanthine + alpha-D-Ribose 1-phosphate (R01863, EC 2.4.2.1). Catalysed by purine-nucleoside phosphorylase: NUH88_12700; purine-nucleoside/S-methyl-5'-thioadenosine phosphorylase / adenosine deaminase: pgeF.
Step 6: Hypoxanthine => Xanthine. Hypoxanthine + NAD+ + H2O <=> Xanthine + NADH + H+ (R01768, EC 1.17.1.4). Catalysed by xanthine dehydrogenase small subunit: xdhA (NUH88_17630); xanthine dehydrogenase large subunit: xdhB (NUH88_17635).
Step 7: Xanthine => Urate. Xanthine + NAD+ + H2O <=> Urate + NADH + H+ (R02103, EC 1.17.1.4). Catalysed by xanthine dehydrogenase small subunit: xdhA; xanthine dehydrogenase large subunit: xdhB.

[Adenine ribonucleotide biosynthesis, IMP => ADP,ATP (module M00049, complete in this genome)]
Step 1: IMP => N6-(1,2-Dicarboxyethyl)-AMP. GTP + IMP + L-Aspartate <=> GDP + Orthophosphate + N6-(1,2-Dicarboxyethyl)-AMP (R01135, EC 6.3.4.4). Catalysed by adenylosuccinate synthase: NUH88_16800.
Step 2: N6-(1,2-Dicarboxyethyl)-AMP => AMP. N6-(1,2-Dicarboxyethyl)-AMP <=> Fumarate + AMP (R01083, EC 4.3.2.2). Catalysed by adenylosuccinate lyase: purB (NUH88_20175).
Step 3: AMP <=> ADP. ATP + AMP <=> 2 ADP (R00127, EC 2.7.4.3). Catalysed by adenylate kinase: NUH88_14830.
Step 4: ADP <=> ATP. ATP + NDP <=> ADP + Nucleoside triphosphate (R00331, EC 2.7.4.6). Catalysed by nucleoside-diphosphate kinase: ndk.

[Guanine ribonucleotide degradation, GMP => Urate (module M00959, complete in this genome)]
Step 1: GMP => Guanosine. GMP + H2O <=> Guanosine + Orthophosphate (R01227, EC 3.1.3.5). Catalysed by 5'-nucleotidase: NUH88_08210; 5'/3'-nucleotidase: surE.
Step 2: Guanosine <=> Guanine. Guanosine + Orthophosphate <=> Guanine + alpha-D-Ribose 1-phosphate (R02147, EC 2.4.2.1). Catalysed by purine-nucleoside phosphorylase: NUH88_12700; purine-nucleoside/S-methyl-5'-thioadenosine phosphorylase / adenosine deaminase: pgeF.
Step 3: Guanine => Xanthine. Guanine + H2O <=> Xanthine + Ammonia (R01676, EC 3.5.4.3). Catalysed by guanine deaminase: guaD (NUH88_17670).
Step 4: Xanthine => Urate. Reaction R02103 (xdhA, xdhB), as in step 7 of module M00958.

[Further reactions]
- Adenine <=> AMP. AMP + Diphosphate <=> Adenine + 5-Phospho-alpha-D-ribose 1-diphosphate (R00190, EC 2.4.2.7). Catalysed by adenine phosphoribosyltransferase: NUH88_18910.
- Adenine => Hypoxanthine. Adenine + H2O <=> Hypoxanthine + Ammonia (R01244, EC 3.5.4.2). Catalysed by adenine deaminase: NUH88_20040.
- dGTP => Deoxyguanosine. dGTP + H2O <=> Deoxyguanosine + Triphosphate (R01856, EC 3.1.5.1). Catalysed by dGTPase: NUH88_22220.
- dGMP => Deoxyguanosine. dGMP + H2O <=> Deoxyguanosine + Orthophosphate (R01968, EC 3.1.3.5, 3.1.3.89). Catalysed by 5'-nucleotidase: NUH88_08210; 5'/3'-nucleotidase: surE; 5'-nucleotidase: NUH88_20320.
- Deoxyguanosine <=> Guanine. Deoxyguanosine + Orthophosphate <=> Guanine + 2-Deoxy-D-ribose 1-phosphate (R01969, EC 2.4.2.1). Catalysed by purine-nucleoside phosphorylase: NUH88_12700.
- Guanine => GMP. GMP + Diphosphate <=> Guanine + 5-Phospho-alpha-D-ribose 1-diphosphate (R01229, EC 2.4.2.22). Catalysed by xanthine phosphoribosyltransferase: gpt (NUH88_09890).
- dGMP <=> dGDP. ATP + dGMP <=> ADP + dGDP (R02090, EC 2.7.4.8). Catalysed by guanylate kinase: gmk.
- Cytosine => Uracil. Cytosine + H2O <=> Uracil + Ammonia (R00974, EC 3.5.4.1). Catalysed by cytosine/creatinine deaminase: NUH88_00320, NUH88_17825.
- Uracil => UMP. UMP + Diphosphate <=> Uracil + 5-Phospho-alpha-D-ribose 1-diphosphate (R00966, EC 2.4.2.9). Catalysed by uracil phosphoribosyltransferase: upp (NUH88_02890).
- UMP => Uridine. UMP + H2O <=> Uridine + Orthophosphate (R00963, EC 3.1.3.5). Catalysed by 5'-nucleotidase: NUH88_08210; 5'/3'-nucleotidase: surE.
- CMP => Cytidine. CMP + H2O <=> Cytidine + Orthophosphate (R00511, EC 3.1.3.5). Catalysed by 5'-nucleotidase: NUH88_08210; 5'/3'-nucleotidase: surE.
- CMP <=> CDP. ATP + CMP <=> ADP + CDP (R00512, EC 2.7.4.25). Catalysed by CMP/dCMP kinase: cmk (NUH88_08700).
- dUMP => dUDP. ATP + dUMP <=> ADP + dUDP (R02098, EC 2.7.4.9). Catalysed by dTMP kinase: tmk.
- dUMP => Deoxyuridine. dUMP + H2O <=> Deoxyuridine + Orthophosphate (R02102, EC 3.1.3.5, 3.1.3.89). Catalysed by 5'-nucleotidase: NUH88_08210; 5'/3'-nucleotidase: surE; 5'-nucleotidase: NUH88_20320.
- dCMP => Deoxycytidine. dCMP + H2O <=> Deoxycytidine + Orthophosphate (R01664, EC 3.1.3.5, 3.1.3.89). Catalysed by 5'-nucleotidase: NUH88_08210; 5'/3'-nucleotidase: surE; 5'-nucleotidase: NUH88_20320.
- dCMP <=> dCDP. ATP + dCMP <=> ADP + dCDP (R01665, EC 2.7.4.25). Catalysed by CMP/dCMP kinase: cmk.
- dCTP => dUTP. dCTP + H2O <=> dUTP + Ammonia (R02325, EC 3.5.4.13). Catalysed by dCTP deaminase: NUH88_09560.
- dTMP => Thymidine. dTMP + H2O <=> Thymidine + Orthophosphate (R01569, EC 3.1.3.5, 3.1.3.89). Catalysed by 5'-nucleotidase: NUH88_08210; 5'/3'-nucleotidase: surE; 5'-nucleotidase: NUH88_20320.
- Thymidine <=> Thymine. Thymidine + Orthophosphate <=> Thymine + 2-Deoxy-D-ribose 1-phosphate (R01570, EC 2.4.2.4). Catalysed by thymidine phosphorylase: deoA (NUH88_12690).
- dTTP => dTMP. dTTP + H2O <=> dTMP + Diphosphate (R11323, EC 3.6.1.9, 3.6.1.-). Catalysed by nucleoside triphosphate diphosphatase: mazG (NUH88_00440); nucleoside triphosphate pyrophosphatase: NUH88_06645, NUH88_10915.
- Adenosine <=> Adenine. Adenosine + Orthophosphate <=> Adenine + alpha-D-Ribose 1-phosphate (R01561, EC 2.4.2.1). Catalysed by purine-nucleoside phosphorylase: NUH88_12700; purine-nucleoside/S-methyl-5'-thioadenosine phosphorylase / adenosine deaminase: pgeF.
- Xanthine => Xanthosine 5'-phosphate. Xanthosine 5'-phosphate + Diphosphate <=> Xanthine + 5-Phospho-alpha-D-ribose 1-diphosphate (R02142, EC 2.4.2.22). Catalysed by xanthine phosphoribosyltransferase: gpt.
- Xanthosine 5'-phosphate => Xanthosine. Xanthosine 5'-phosphate + H2O <=> Xanthosine + Orthophosphate (R02719, EC 3.1.3.5). Catalysed by 5'-nucleotidase: NUH88_08210; 5'/3'-nucleotidase: surE.
- Xanthosine <=> Xanthine. Xanthosine + Orthophosphate <=> Xanthine + alpha-D-Ribose 1-phosphate (R02297, EC 2.4.2.1). Catalysed by purine-nucleoside phosphorylase: NUH88_12700.
- ATP => AMP. ATP + H2O <=> AMP + Diphosphate (R00087, EC 3.6.1.9). Catalysed by nucleoside triphosphate diphosphatase: mazG.
- GTP => GMP. GTP + H2O <=> GMP + Diphosphate (R00426, EC 3.6.1.9). Catalysed by nucleoside triphosphate diphosphatase: mazG.
- UTP => UMP. UTP + H2O <=> UMP + Diphosphate (R00662, EC 3.6.1.9, 3.6.1.-). Catalysed by nucleoside triphosphate diphosphatase: mazG; nucleoside triphosphate pyrophosphatase: NUH88_06645, NUH88_10915.
- CTP => CMP. CTP + H2O <=> CMP + Diphosphate (R00515, EC 3.6.1.9, 3.6.1.-). Catalysed by nucleoside triphosphate diphosphatase: mazG; nucleoside triphosphate pyrophosphatase: NUH88_06645, NUH88_10915.
- XTP => Xanthosine 5'-phosphate. XTP + H2O <=> Xanthosine 5'-phosphate + Diphosphate (R02720, EC 3.6.1.66). Catalysed by XTP/dITP diphosphohydrolase: rdgB (NUH88_10765).
- dIDP <=> dITP. ATP + dIDP <=> ADP + dITP (R03530, EC 2.7.4.6). Catalysed by nucleoside-diphosphate kinase: ndk.
- dITP => 2'-Deoxyinosine 5'-phosphate. dITP + H2O <=> 2'-Deoxyinosine 5'-phosphate + Diphosphate (R03531, EC 3.6.1.66). Catalysed by XTP/dITP diphosphohydrolase: rdgB.
- 2'-Deoxyinosine 5'-phosphate => Deoxyinosine. 2'-Deoxyinosine 5'-phosphate + H2O <=> Deoxyinosine + Orthophosphate (R12958, EC 3.1.3.5, 3.1.3.89). Catalysed by 5'-nucleotidase: NUH88_08210; 5'/3'-nucleotidase: surE; 5'-nucleotidase: NUH88_20320.
- Deoxyinosine <=> Hypoxanthine. Deoxyinosine + Orthophosphate <=> Hypoxanthine + 2-Deoxy-D-ribose 1-phosphate (R02748, EC 2.4.2.1). Catalysed by purine-nucleoside phosphorylase: NUH88_12700.
- IDP <=> ITP. ATP + IDP <=> ADP + ITP (R00722, EC 2.7.4.6). Catalysed by nucleoside-diphosphate kinase: ndk.
- dAMP <=> dADP. ATP + dAMP <=> ADP + dADP (R01547, EC 2.7.4.3). Catalysed by adenylate kinase: NUH88_14830.
- dAMP => Deoxyadenosine. dAMP + H2O <=> Deoxyadenosine + Orthophosphate (R02088, EC 3.1.3.5, 3.1.3.89). Catalysed by 5'-nucleotidase: NUH88_08210; 5'/3'-nucleotidase: surE; 5'-nucleotidase: NUH88_20320.
- Deoxyadenosine => Deoxyinosine. Deoxyadenosine + H2O <=> Deoxyinosine + Ammonia (R02556, EC 3.5.4.4). Catalysed by adenosine deaminase: NUH88_07475.
- Deoxyadenosine <=> Adenine. Deoxyadenosine + Orthophosphate <=> Adenine + 2-Deoxy-D-ribose 1-phosphate (R02557, EC 2.4.2.1). Catalysed by purine-nucleoside phosphorylase: NUH88_12700.

[Modules complete in this genome]
- Adenine ribonucleotide biosynthesis, IMP => ADP,ATP (M00049)
- Guanine ribonucleotide biosynthesis, IMP => GDP,GTP (M00050)
- Pyrimidine ribonucleotide biosynthesis, UMP => UDP/UTP,CDP/CTP (M00052)
- Deoxyribonucleotide biosynthesis, ADP/GDP/CDP/UDP => dATP/dGTP/dCTP/dUTP (M00053)
- Pyrimidine deoxyribonucleotide biosynthesis, UDP => dTTP (M00938)
- Guanine ribonucleotide degradation, GMP => Urate (M00959)
- Adenine ribonucleotide degradation, AMP => Urate (M00958)
